1010840.4 (emmamglass/PATHGENN): Phenylalanine metabolism
Organism: Streptococcus pyogenes MGAS1882
9 reactions and 13 genes.
The model file names no subsystems; reactions are grouped by the subsystem or pathway that their identifiers have in BiGG, VMH, KEGG or MetaCyc, so a group may be only a fragment of its pathway.
Gene identifiers with a prefix, such as ffa:FFWV33_14990, appear to be sequence matches in KEGG and can belong to other species.

1. trans-Cinnamate,NADH:oxygen oxidoreductase (2,3-hydroxylating), EC 1.14.12.19
   NADH + O2 + (E)-Cinnamate + H+ → cis-3-(3-Carboxyethenyl)-3,5-cyclohexadiene-1,2-diol + NAD  (cytosol)
   Genes: ffa:FFWV33_14990 or rop:ROP_pROB01-04380

2. 3-phenylpropanoate,NADH:oxygen oxidoreductase (2,3-hydroxylating), EC 1.14.12.19
   Phenylpropanoate + NADH + O2 + H+ → cis-3-(3-carboxyethyl)-3,5-cyclohexadiene-1,2-diol + NAD  (cytosol)
   Genes: ffa:FFWV33_14990 or rop:ROP_pROB01-04380

3. Acetaldehyde Dehydrogenase (Acetylating), EC 1.2.1.10
   Acetaldehyde + NAD + CoA ⇌ NADH + Acetyl-CoA + H+  (cytosol)
   Genes: stg:MGAS15252_0060

4. 2-phenylacetamide amidohydrolase, EC 3.5.1.4
   2-Phenylacetamide + H2O + H+ ⇌ NH3 + PACT  (cytosol)
   Genes: vei:Veis_0353 or lagg:B0E33_10030 or stg:MGAS15252_0730

5. Phenylacetate-Coa Ligase, EC 6.2.1.30
   PACT + ATP + CoA → Phenylacetyl-CoA + PPi + AMP + 2 H+  (cytosol)
   Genes: dwd:DSCW_47150 or dalk:DSCA_28400 or dba:Dbac_1405

6. R09840, EC 3.1.2.-
   H2O + Phenylacetyl-CoA → 2-phenylacetate + CoA + H+  (cytosol)
   Genes: aarg:Aargi30884_27200

7. Caffeoyl-CoA O-methyltransferase, EC 2.1.1.104
   Caffeoyl-CoA + S-Adenosyl-L-methionine ⇌ Feruloyl-CoA + S-Adenosyl-homocysteine + H+  (cytosol)
   Genes: bsto:C0V70_03435

8. Phenylalanine Transaminase, EC 2.6.1.1, 2.6.1.5, 2.6.1.57
   L-Glutamate + Phenylpyruvate ⇌ 2-Oxoglutarate + L-Phenylalanine  (cytosol)
   Genes: mdv:C5Q96_00430

9. 2,3-Dehydroadipyl-Coa Hydratase, EC 4.2.1.17
   (3S)-3-Hydroxyadipyl-CoA ⇌ 5-Carboxy-2-pentenoyl-CoA + H2O  (cytosol)
   Genes: dex:HWD60_13890

Genes: ffa:FFWV33_14990, rop:ROP_pROB01-04380, dwd:DSCW_47150, dalk:DSCA_28400, dba:Dbac_1405, aarg:Aargi30884_27200, stg:MGAS15252_0060, vei:Veis_0353, lagg:B0E33_10030, stg:MGAS15252_0730, bsto:C0V70_03435, mdv:C5Q96_00430, dex:HWD60_13890